Glucosinolate biosynthesis in Dickeya dadantii (strain 3937)
Subsystem of Path2Models BMID000000141908, a genome-scale metabolic model of Dickeya dadantii (strain 3937). It holds 4 reactions and 8 genes.
The model assigns no subsystems; reactions are grouped by the KEGG pathway of their KEGG reaction, so a group may be only a fragment of its pathway. Arrows are two-way because the pipeline did not curate directions.

1. L-methionine:2-oxo-acid aminotransferase, EC 2.6.1.-, 2.6.1.88
   4-methylthio-2-oxobutanoate + an L-amino acid <-> a 2-oxocarboxylate + L-methionine zwitterion  (intracellular)
   Genes: MetaCyc_GHFQ_3638_MONOMER

2. L-Valine:2-oxoglutarate aminotransferase, EC 2.6.1.42, 2.6.1.6
   3-methyl-2-oxobutanoate + L-glutamate <-> L-valine zwitterion + 2-oxoglutarate  (intracellular)
   Genes: Dda3937_00250 or Dda3937_00632 or Dda3937_01017 or Dda3937_04027 or MetaCyc_GHFQ_1748_MONOMER or MetaCyc_GHFQ_2558_MONOMER or MetaCyc_GHFQ_4385_MONOMER

3. L-Isoleucine:2-oxoglutarate aminotransferase, EC 2.6.1.42, 2.6.1.67
   2-oxoglutarate + L-isoleucine zwitterion <-> (S)-3-methyl-2-oxovalerate + L-glutamate  (intracellular)
   Genes: Dda3937_00250 or Dda3937_00632 or MetaCyc_GHFQ_1748_MONOMER or MetaCyc_GHFQ_2558_MONOMER or MetaCyc_GHFQ_4385_MONOMER

4. L-Leucine:2-oxoglutarate aminotransferase, EC 2.6.1.42, 2.6.1.6, 2.6.1.67
   4-methyl-2-oxopentanoate + L-glutamate <-> L-leucine zwitterion + 2-oxoglutarate  (intracellular)
   Genes: Dda3937_00250 or Dda3937_00632 or MetaCyc_GHFQ_1748_MONOMER or MetaCyc_GHFQ_2558_MONOMER or MetaCyc_GHFQ_4385_MONOMER

Genes: Dda3937_00250, Dda3937_00632, Dda3937_01017, Dda3937_04027, MetaCyc_GHFQ_1748_MONOMER, MetaCyc_GHFQ_2558_MONOMER, MetaCyc_GHFQ_4385_MONOMER, MetaCyc_GHFQ_3638_MONOMER